Pathway: Steroid degradation - Streptomyces sp. RPA4-2
KEGG pathway srpz00984
Organism: Streptomyces sp. RPA4-2 (Prokaryotes > Bacteria > Actinomycetota > Streptomyces)
Genes are placed on KEGG's reference pathway by orthology. The organism may not use every step.
Class: Metabolism > Xenobiotics biodegradation and metabolism

Reactions
- Cholesterol => Cholest-4-en-3-one. Cholesterol + Oxygen <=> Cholest-4-en-3-one + Hydrogen peroxide (R01459, EC 1.1.3.6). Catalysed by cholesterol oxidase: HEP85_11935, HEP85_24360.
- Cholest-4-en-3-one => Delta4-Dafachronic acid. Cholest-4-en-3-one + 6 Reduced ferredoxin + 6 H+ + 3 Oxygen <=> Delta4-Dafachronic acid + 6 Oxidized ferredoxin + 4 H2O (R11357, EC 1.14.15.29). Catalysed by cholest-4-en-3-one 26-monooxygenase: HEP85_12965.
- 3-Hydroxy-9,10-secoandrosta-1,3,5(10)-triene-9,17-dione => 3,4-Dihydroxy-9,10-secoandrosta-1,3,5(10)-triene-9,17-dione. 3-Hydroxy-9,10-secoandrosta-1,3,5(10)-triene-9,17-dione + Reduced FMN + Oxygen <=> 3,4-Dihydroxy-9,10-secoandrosta-1,3,5(10)-triene-9,17-dione + FMN + H2O (R09819, EC 1.14.14.12). Catalysed by 3-hydroxy-9,10-secoandrosta-1,3,5(10)-triene-9,17-dione monooxygenase reductase component: HEP85_18210, HEP85_21210.
- 3-[(3aS,4S,7aS)-7a-Methyl-1,5-dioxo-octahydro-1H-inden-4-yl]propanoate => 3-[(3aS,4S,7aS)-7a-Methyl-1,5-dioxo-octahydro-1H-inden-4-yl]propanoyl-CoA. ATP + 3-[(3aS,4S,7aS)-7a-Methyl-1,5-dioxo-octahydro-1H-inden-4-yl]propanoate + CoA <=> AMP + Diphosphate + 3-[(3aS,4S,7aS)-7a-Methyl-1,5-dioxo-octahydro-1H-inden-4-yl]propanoyl-CoA (R10769, EC 6.2.1.41). Catalysed by HIP---CoA ligase: HEP85_18100.
- 3-[(3aS,4S,7aS)-7a-Methyl-1,5-dioxo-octahydro-1H-inden-4-yl]propanoyl-CoA <=> 3-[(3aS,4S,5R,7aS)-5-Hydroxy-7a-methyl-1-oxooctahydro-1H-inden-4-yl]propanoyl-CoA (R13475, EC 1.1.-.-). Catalysed by hydroxylacyl dehydrogenase: HEP85_11350.
- 3-[(3aS,4S,5R,7aS)-5-Hydroxy-7a-methyl-1-oxooctahydro-1H-inden-4-yl]propanoyl-CoA => (2E)-3-[(3aS,4S,5R,7aS)-5-Hydroxy-7a-methyl-1-oxooctahydro-1H-inden-4-yl]prop-2-enoyl-CoA. 3-[(3aS,4S,5R,7aS)-5-Hydroxy-7a-methyl-1-oxooctahydro-1H-inden-4-yl]propanoyl-CoA + Acceptor <=> (2E)-3-[(3aS,4S,5R,7aS)-5-Hydroxy-7a-methyl-1-oxooctahydro-1H-inden-4-yl]prop-2-enoyl-CoA + Reduced acceptor (R13476, EC 1.3.99.-). Catalysed by 5OH-HIP-CoA dehydrogenase: HEP85_18235.
- (2E)-3-[(3aS,4S,5R,7aS)-5-Hydroxy-7a-methyl-1-oxooctahydro-1H-inden-4-yl]prop-2-enoyl-CoA => 3-[(3aS,4S,5R,7aS)-5-Hydroxy-7a-methyl-1-oxooctahydro-1H-inden-4-yl]-3-hydroxypropanoyl-CoA. (2E)-3-[(3aS,4S,5R,7aS)-5-Hydroxy-7a-methyl-1-oxooctahydro-1H-inden-4-yl]prop-2-enoyl-CoA + H2O <=> 3-[(3aS,4S,5R,7aS)-5-Hydroxy-7a-methyl-1-oxooctahydro-1H-inden-4-yl]-3-hydroxypropanoyl-CoA (R13477, EC 4.2.1.-). Catalysed by enoyl-CoA hydratase: HEP85_09360.
- 3-[(3aS,4S,5R,7aS)-5-Hydroxy-7a-methyl-1-oxooctahydro-1H-inden-4-yl]-3-hydroxypropanoyl-CoA <=> 3-[(3aS,4S,5R,7aS)-5-Hydroxy-7a-methyl-1-oxooctahydro-1H-inden-4-yl]-3-oxopropanoyl-CoA (R13478). Catalysed by 3-hydroxyl acyl-CoA dehydrogenase: HEP85_11310.
- 3-[(3aS,4S,5R,7aS)-5-Hydroxy-7a-methyl-1-oxooctahydro-1H-inden-4-yl]-3-oxopropanoyl-CoA => Acetyl-CoA + (3aS,4S,5R,7aS)-5-Hydroxy-7a-methyl-1-oxooctahydro-1H-indene-4-carboxyl-CoA. 3-[(3aS,4S,5R,7aS)-5-Hydroxy-7a-methyl-1-oxooctahydro-1H-inden-4-yl]-3-oxopropanoyl-CoA + CoA <=> (3aS,4S,5R,7aS)-5-Hydroxy-7a-methyl-1-oxooctahydro-1H-indene-4-carboxyl-CoA + Acetyl-CoA (R13479, EC 2.3.1.16). Catalysed by acetyl-CoA acyltransferase: HEP85_07305, HEP85_11340, HEP85_12840, HEP85_12960, HEP85_30140.
- (3aS,4S,5R,7aS)-5-Hydroxy-7a-methyl-1-oxooctahydro-1H-indene-4-carboxyl-CoA <=> (7aS)-7a-Methyl-1,5-dioxo-2,3,5,6,7,7a-hexahydro-1H-indene-4-carboxyl-CoA (R13480). Catalysed by hydroxylacyl dehydrogenase: HEP85_11350; acyl-CoA dehydrogenase: HEP85_11335.
- (7aS)-7a-Methyl-1,5-dioxo-2,3,5,6,7,7a-hexahydro-1H-indene-4-carboxyl-CoA => (3R)-2-(2-carboxyethyl)-3-methyl-6-oxocyclohex-1-ene-1-carboxyl-CoA. (7aS)-7a-Methyl-1,5-dioxo-2,3,5,6,7,7a-hexahydro-1H-indene-4-carboxyl-CoA + H2O <=> (3R)-2-(2-carboxyethyl)-3-methyl-6-oxocyclohex-1-ene-1-carboxyl-CoA (R13481, EC 4.1.-.-). Catalysed by HIEC-CoA hydrolase: HEP85_11320.
- (3R)-2-(2-carboxyethyl)-3-methyl-6-oxocyclohex-1-ene-1-carboxyl-CoA => 9-Carboxy-6-methyl-3,7-dioxononanoyl-CoA. (3R)-2-(2-carboxyethyl)-3-methyl-6-oxocyclohex-1-ene-1-carboxyl-CoA + H2O <=> 9-Carboxy-6-methyl-3,7-dioxononanoyl-CoA (R13482, EC 4.1.-.-). Catalysed by COCHEA-CoA hydrolase beta subunit: HEP85_11330.
- 9-Carboxy-6-methyl-3,7-dioxononanoyl-CoA => Acetyl-CoA + 7-Carboxy-4-methyl-5-oxoheptanoyl-CoA. 9-Carboxy-6-methyl-3,7-dioxononanoyl-CoA + CoA <=> 7-Carboxy-4-methyl-5-oxoheptanoyl-CoA + Acetyl-CoA (R13483, EC 2.3.1.16). Catalysed by acetyl-CoA acyltransferase: HEP85_07305, HEP85_11340, HEP85_12840, HEP85_12960, HEP85_30140.
- 7-Carboxy-4-methyl-5-oxoheptanoyl-CoA => (2E)-7-Carboxy-4-methyl-5-oxohept-2-enoyl-CoA. 7-Carboxy-4-methyl-5-oxoheptanoyl-CoA + Acceptor <=> (2E)-7-Carboxy-4-methyl-5-oxohept-2-enoyl-CoA + Reduced acceptor (R13484, EC 1.3.99.-). Catalysed by acyl-CoA dehydrogenase: HEP85_11355; acyl-CoA dehydrogenase: HEP85_11360.
- Delta4-Dafachronic acid => (25S)-3-Oxocholest-4-en-26-oyl-CoA. ATP + Delta4-Dafachronic acid + CoA <=> AMP + Diphosphate + (25S)-3-Oxocholest-4-en-26-oyl-CoA (R10770, EC 6.2.1.42). Catalysed by 3-oxocholest-4-en-26-oate---CoA ligase: HEP85_04475.
- (25S)-3-Oxocholest-4-en-26-oyl-CoA => 3-Oxocholest-4,24-dien-26-oyl-CoA. (25S)-3-Oxocholest-4-en-26-oyl-CoA + Acceptor <=> 3-Oxocholest-4,24-dien-26-oyl-CoA + Reduced acceptor (R13463, EC 1.3.99.-). Catalysed by 3-oxocholest-4-en-26-oyl-CoA dehydrogenase alpha subunit: HEP85_04530, HEP85_20300; 3-oxocholest-4-en-26-oyl-CoA dehydrogenase beta subunit: HEP85_20290, HEP85_21285.
- (25R)-3-Oxocholest-4-en-26-oate => (25R)-3-Oxocholest-4-en-26-oyl-CoA. (25R)-3-Oxocholest-4-en-26-oate + ATP + CoA <=> (25R)-3-Oxocholest-4-en-26-oyl-CoA + AMP + Diphosphate (R13461, EC 6.2.1.42). Catalysed by 3-oxocholest-4-en-26-oate---CoA ligase: HEP85_04475.
- (25R)-3-Oxocholest-4-en-26-oyl-CoA <=> (25S)-3-Oxocholest-4-en-26-oyl-CoA (R13462, EC 5.1.99.4). Catalysed by alpha-methylacyl-CoA racemase: HEP85_04570, HEP85_33215.
- 3,24-Dioxocholest-4-en-26-oyl-CoA => Propanoyl-CoA + 3-Oxochol-4-en-24-oyl-CoA. 3,24-Dioxocholest-4-en-26-oyl-CoA + CoA <=> 3-Oxochol-4-en-24-oyl-CoA + Propanoyl-CoA (R13467, EC 2.3.1.16). Catalysed by acetyl-CoA acyltransferase: HEP85_07305, HEP85_11340, HEP85_12840, HEP85_12960, HEP85_30140.
- 3-Oxochol-4,22-dien-24-oyl-CoA => (22S)-Hydroxy-3-oxochol-4-en-24-oyl-CoA. 3-Oxochol-4,22-dien-24-oyl-CoA + H2O <=> (22S)-Hydroxy-3-oxochol-4-en-24-oyl-CoA (R13469). Catalysed by 3-oxochol-4,22-dien-24-oyl-CoA hydratase (S-form): HEP85_12805.
- (22S)-Hydroxy-3-oxochol-4-en-24-oyl-CoA => 3,22-Dioxochol-4-en-24-oyl-CoA. (22S)-Hydroxy-3-oxochol-4-en-24-oyl-CoA + NAD+ <=> 3,22-Dioxochol-4-en-24-oyl-CoA + NADH + H+ (R13470, EC 1.1.1.-). Catalysed by (22S)-hydroxy-3-oxochol-4-en-24-oyl-CoA dehydrogenase: HEP85_12795.
- 3,22-Dioxochol-4-en-24-oyl-CoA => Acetyl-CoA + 3-Oxopregnene-20-carboxyl-CoA. 3,22-Dioxochol-4-en-24-oyl-CoA + CoA <=> 3-Oxopregnene-20-carboxyl-CoA + Acetyl-CoA (R13471, EC 2.3.1.16). Catalysed by acetyl-CoA acyltransferase: HEP85_07305, HEP85_11340, HEP85_12840, HEP85_12960, HEP85_30140.
- 3-Oxo-4,17-pregnadiene-20-carboxyl-CoA => 17-Hydroxy-3-oxo-4-pregnene-20-carboxyl-CoA. 3-Oxo-4,17-pregnadiene-20-carboxyl-CoA + H2O <=> 17-Hydroxy-3-oxo-4-pregnene-20-carboxyl-CoA (R13473, EC 4.2.1.-). Catalysed by 3-oxo-4,17-pregnadiene-20-carboxyl-CoA hydratase alpha subunit: HEP85_20295; 3-oxo-4,17-pregnadiene-20-carboxyl-CoA hydratase beta subunit: HEP85_20285.
- 17-Hydroxy-3-oxo-4-pregnene-20-carboxyl-CoA => Propanoyl-CoA + Androstenedione. 17-Hydroxy-3-oxo-4-pregnene-20-carboxyl-CoA <=> Androstenedione + Propanoyl-CoA (R13474, EC 4.1.3.-). Catalysed by 17-hydroxy-3-oxo-4-pregnene-20-carboxyl-CoA lyase: HEP85_20280.

Other genes on the map
- HEP85_11325: CoA transferase subunit
